Pathway: Glutathione metabolism - Klebsiella variicola DX120E
KEGG pathway kvd00480
Organism: Klebsiella variicola DX120E (Prokaryotes > Bacteria > Enterobacteria > Klebsiella)
Derived from the reference map by orthology, which does not show that the pathway is active here.
Class: Metabolism > Metabolism of other amino acids

Glutathione biosynthesis, glutamate => glutathione (module M00118, complete in this genome)
Step 1: L-Glutamate => gamma-L-Glutamyl-L-cysteine. ATP + L-Glutamate + L-Cysteine <=> ADP + Orthophosphate + gamma-L-Glutamyl-L-cysteine (R00894, EC 6.3.2.2). Catalysed by glutamate---cysteine ligase: KR75_02690; glutamate---cysteine ligase / carboxylate-amine ligase: KR75_14700.
Step 2: gamma-L-Glutamyl-L-cysteine => Glutathione. ATP + gamma-L-Glutamyl-L-cysteine + Glycine <=> ADP + Orthophosphate + Glutathione (R00497, EC 6.3.2.3). Catalysed by glutathione synthase: KR75_04455.

Further reactions
* 5-Oxoproline => L-Glutamate. ATP + 5-Oxoproline + 2 H2O <=> ADP + Orthophosphate + L-Glutamate (R00251, EC 3.5.2.9). Catalysed by 5-oxoprolinase (ATP-hydrolysing) subunit A: KR75_15570; 5-oxoprolinase (ATP-hydrolysing) subunit B: KR75_15560; 5-oxoprolinase (ATP-hydrolysing) subunit C: KR75_15565.
* NADPH + Glutathione disulfide => NADP+ + Glutathione. 2 Glutathione + NADP+ <=> Glutathione disulfide + NADPH + H+ (R00115, EC 1.8.1.7). Catalysed by glutathione reductase (NADPH): KR75_06890.
* Glutathione => Glutathione disulfide. Hydrogen peroxide + 2 Glutathione <=> Glutathione disulfide + 2 H2O (R00274, EC 1.11.1.9). Catalysed by glutathione peroxidase: KR75_24190, KR75_18520.
* Glutathione => Cys-Gly + L-Glutamate. Glutathione + H2O <=> Cys-Gly + L-Glutamate (R00494, EC 3.4.19.13). Catalysed by gamma-glutamyltranspeptidase / glutathione hydrolase: KR75_06595.
* Cys-Gly => Glycine + L-Cysteine. Cys-Gly + H2O <=> L-Cysteine + Glycine (R00899, EC 3.4.11.1, 3.4.11.2, 3.4.11.23, 3.4.13.-). Catalysed by leucyl aminopeptidase: KR75_10830; aminopeptidase N: KR75_16980; dipeptidase D: KR75_13055; PepB aminopeptidase: KR75_01810.
* Glutathione + L-Amino acid => (5-L-Glutamyl)-L-amino acid + Cys-Gly. Glutathione + L-Amino acid <=> Cys-Gly + (5-L-Glutamyl)-L-amino acid (R01262, EC 2.3.2.2). Catalysed by gamma-glutamyltranspeptidase / glutathione hydrolase: KR75_06595.
* Spermidine + Glutathione => Glutathionylspermidine. ATP + Glutathione + Spermidine <=> ADP + Orthophosphate + Glutathionylspermidine (R01917, EC 6.3.1.8). Catalysed by glutathionylspermidine amidase/synthetase: KR75_04635.
* Glutathionylspermidine => Spermidine + Glutathione. Glutathionylspermidine + H2O <=> Glutathione + Spermidine (R01918, EC 3.5.1.78). Catalysed by glutathionylspermidine amidase/synthetase: KR75_04635.
* RX + Glutathione => R-S-Glutathione. RX + Glutathione <=> Halide + R-S-Glutathione (R03522, EC 2.5.1.18). Catalysed by glutathione S-transferase: KR75_09850, KR75_22680, KR75_06895, KR75_21625, KR75_16315, KR75_13115, KR75_00975.
* R-S-Glutathione => R-S-Cysteinylglycine + L-Glutamate. R-S-Glutathione + H2O <=> R-S-Cysteinylglycine + L-Glutamate (R03916, EC 2.3.2.2). Catalysed by gamma-glutamyltranspeptidase / glutathione hydrolase: KR75_06595.
* R-S-Cysteinylglycine => S-Substituted L-cysteine + Glycine. R-S-Cysteinylglycine + H2O <=> S-Substituted L-cysteine + Glycine (R04951, EC 3.4.11.1, 3.4.11.2, 3.4.11.23, 3.4.13.-). Catalysed by leucyl aminopeptidase: KR75_10830; aminopeptidase N: KR75_16980; dipeptidase D: KR75_13055; PepB aminopeptidase: KR75_01810.
* Glutathione <=> Cys-Gly + 5-Oxoproline (R11861, EC 4.3.2.7). Catalysed by glutathione-specific gamma-glutamylcyclotransferase: KR75_24495.
* NADP+ => NADPH. Isocitrate + NADP+ <=> 2-Oxoglutarate + CO2 + NADPH + H+ (R00267, EC 1.1.1.42). Catalysed by isocitrate dehydrogenase: KR75_17855.
* NADP+ => NADPH. 6-Phospho-D-gluconate + NADP+ <=> D-Ribulose 5-phosphate + CO2 + NADPH + H+ (R01528, EC 1.1.1.44). Catalysed by 6-phosphogluconate dehydrogenase: KR75_26340.
* NADP+ => NADPH. beta-D-Glucose 6-phosphate + NADP+ <=> D-Glucono-1,5-lactone 6-phosphate + NADPH + H+ (R02736, EC 1.1.1.363, 1.1.1.49). Catalysed by glucose-6-phosphate 1-dehydrogenase: KR75_25165.
* L-Ornithine => Putrescine. L-Ornithine <=> Putrescine + CO2 (R00670, EC 4.1.1.17). Catalysed by ornithine decarboxylase: KR75_04540.
* Putrescine => Spermidine. S-Adenosylmethioninamine + Putrescine <=> 5'-Methylthioadenosine + Spermidine (R01920, EC 2.5.1.16). Catalysed by spermidine synthase: KR75_12425.
* Cadaverine => Aminopropylcadaverine. S-Adenosylmethioninamine + Cadaverine <=> 5'-Methylthioadenosine + Aminopropylcadaverine (R08359, EC 2.5.1.16). Catalysed by spermidine synthase: KR75_12425.

Modules complete in this genome
* Glutathione biosynthesis, glutamate => glutathione (M00118)
